Organism: Homo sapiens
Category: Metabolic

## Summary
A triglyceride (TG, triacylglycerol, TAG, or triacylglyceride) is an ester derived from glycerol and three fatty acids. Triglycerides are the main constituents of body fat in humans and other animals, as well as vegetable fat. They are also present in the blood to enable the bidirectional transference of adipose fat and blood glucose from the liver, and are a major component of human skin oils. (Wikipedia) De novo biosynthesis of triglycerides is also known as the phosphatidic acid pathway, and it is mainly associated with the liver and adipose tissue. All membrane-localized enzymes are coloured dark green in the image. First, dihydroxyacetone phosphate (or glycerone phosphate) from glycolysis is used by the cytosolic enzyme glycerol-3-phosphate dehydrogenase [NAD(+)] to synthesize sn-glycerol 3-phosphate. Second, the mitochondrial outer membrane enzyme glycerol-3-phosphate acyltransferase esterifies an acyl-group to the sn-1 position of sn-glycerol 3-phosphate to form 1-acyl-sn-glycerol 3-phosphate (lysophosphatidic acid or LPA). The next three steps are localized to the endoplasmic reticulum membrane. The enzyme 1-acyl-sn-glycerol-3-phosphate acyltransferase converts LPA into phosphatidic acid (1,2-diacyl-sn-glycerol 3-phosphate) by esterifying an acyl-group to the sn-2 position of the glycerol backbone. Next, magnesium-dependent phosphatidate phosphatase catalyzes the conversion of phosphatidic acid into diacylglycerol. Last, the enzyme diacylglycerol O-acyltransferase synthesizes triacylglycerol from diacylglycerol and a fatty acyl-CoA.

## Reactions
1. NADH + Dihydroxyacetone phosphate + Hydrogen Ion => NAD + Glycerol 3-phosphate; catalysed by Glycerol-3-phosphate dehydrogenase [NAD(+)], cytoplasmic (GPD1)
2. Palmityl-CoA + Glycerol 3-phosphate => Coenzyme A + LPA(16:0/0:0); catalysed by Glycerol-3-phosphate acyltransferase 1, mitochondrial (GPAM)
3. Dihomo-gamma-Linolenoyl-CoA + LPA(16:0/0:0) => Coenzyme A + PA(16:0/20:3(8Z,11Z,14Z)); catalysed by 1-acyl-sn-glycerol-3-phosphate acyltransferase alpha (AGPAT1)
4. Water + PA(16:0/20:3(8Z,11Z,14Z)) => DG(16:0/20:3(8Z,11Z,14Z)/0:0) + Phosphate; catalysed by Phosphatidate phosphatase LPIN1 (LPIN1)
5. DG(16:0/20:3(8Z,11Z,14Z)/0:0) + Meadoyl-CoA => Coenzyme A + TG(16:0/20:3(8Z,11Z,14Z)/20:3(5Z,8Z,11Z)); catalysed by Diacylglycerol O-acyltransferase 1 (DGAT1)

## Linked pathways
Glycolysis via Dihydroxyacetone phosphate

## Proteins
Glycerol-3-phosphate acyltransferase 1, mitochondrial (GPAM, Q9HCL2); Glycerol-3-phosphate dehydrogenase [NAD(+)], cytoplasmic (GPD1, P21695); 1-acyl-sn-glycerol-3-phosphate acyltransferase alpha (AGPAT1, Q99943); Diacylglycerol O-acyltransferase 1 (DGAT1, O75907); Phosphatidate phosphatase LPIN1 (LPIN1, Q14693)

## Metabolites
Coenzyme A; DG(16:0/20:3(8Z,11Z,14Z)/0:0); Dihomo-gamma-Linolenoyl-CoA; Dihydroxyacetone phosphate; Glycerol 3-phosphate; Hydrogen Ion; LPA(16:0/0:0); Meadoyl-CoA; NAD; NADH; PA(16:0/20:3(8Z,11Z,14Z)); Palmityl-CoA; Phosphate; TG(16:0/20:3(8Z,11Z,14Z)/20:3(5Z,8Z,11Z)); Water

## References
PMID 18238778, PMID 21873652, PMID 16214399, PMID 8944226, PMID 24549054, PMID 7772607, PMID 14702039, PMID 17974005

Pathway: De Novo Triacylglycerol Biosynthesis TG(16:0/20:3(8Z,11Z,14Z)/20:3(5Z,8Z,11Z)) (SMP0032799, PW033699)